Pyrimidine metabolism in Leuconostoc lactis
Subsystem of KBase model GCF_001698145.1, a genome-scale metabolic model of Leuconostoc lactis. It holds 48 reactions and 32 genes.
The model file names no subsystems; reactions are grouped by the subsystem or pathway that their identifiers have in BiGG, VMH, KEGG or MetaCyc, so a group may be only a fragment of its pathway.

reaction | equation | compartment | EC | gene rule | PMID
ATP:CMP phosphotransferase | ATP + CMP + H+ ⇌ ADP + CDP | cytosol | 2.7.4.14, 2.7.4.25 | BCR17_RS00735 | -
2'-Deoxycytidine diphosphate:oxidized-thioredoxin 2'-oxidoreductase | CDP + trdrd → H2O + dCDP + trdox | cytosol | 1.17.4.1 | BCR17_RS04955 and BCR17_RS04960 and BCR17_RS04950 | -
ATP:dCDP phosphotransferase | ATP + dCDP ⇌ ADP + dCTP | cytosol | 2.7.4.6 | BCR17_RS06075 | -
dCTP:cytidine 5'-phosphotransferase | dCTP + Cytidine ⇌ CMP + H+ + dCDP | cytosol | 2.7.1.48 | BCR17_RS01875 | -
ATP:dCMP phosphotransferase | ATP + H+ + dCMP ⇌ ADP + dCDP | cytosol | 2.7.4.14, 2.7.4.25 | BCR17_RS00735 | -
dCTP:uridine 5'-phosphotransferase | Uridine + dCTP ⇌ H+ + UMP + dCDP | cytosol | 2.7.1.48 | BCR17_RS01875 | -
dATP:uridine 5'-phosphotransferase | dATP + Uridine ⇌ H+ + UMP + dADP | cytosol | 2.7.1.48 | BCR17_RS01875 | -
dTTP:uridine 5'-phosphotransferase | Uridine + TTP ⇌ H+ + UMP + dTDP | cytosol | 2.7.1.48 | BCR17_RS01875 | -
UTP:uridine 5'-phosphotransferase | UTP + Uridine ⇌ UDP + H+ + UMP | cytosol | 2.7.1.48 | BCR17_RS01875 | -
dGTP:uridine 5'-phosphotransferase | dGTP + Uridine ⇌ H+ + UMP + dGDP | cytosol | 2.7.1.48 | BCR17_RS01875 | -
GTP:uridine 5'-phosphotransferase | GTP + Uridine ⇌ GDP + H+ + UMP | cytosol | 2.7.1.48 | BCR17_RS01875 | -
ATP:uridine 5'-phosphotransferase | ATP + Uridine ⇌ ADP + H+ + UMP | cytosol | 2.7.1.48 | BCR17_RS01875 | -
dUTP:uridine 5'-phosphotransferase | Uridine + dUTP ⇌ H+ + UMP + dUDP | cytosol | 2.7.1.48 | BCR17_RS01875 | -
ITP:uridine 5'-phosphotransferase | ITP + Uridine ⇌ H+ + IDP + UMP | cytosol | 2.7.1.48 | BCR17_RS01875 | -
ITP:cytidine 5'-phosphotransferase | ITP + Cytidine ⇌ CMP + H+ + IDP | cytosol | 2.7.1.48 | BCR17_RS00735 | -
ATP:UMP phosphotransferase | ATP + H+ + UMP → ADP + UDP | cytosol | 2.7.4.14, 2.7.4.22, 2.7.4.4 | - | -
dUTP:cytidine 5'-phosphotransferase | dUTP + Cytidine ⇌ CMP + H+ + dUDP | cytosol | 2.7.1.48 | BCR17_RS01875 | -
ATP:dUDP phosphotransferase | ATP + dUDP ⇌ ADP + dUTP | cytosol | 2.7.4.6 | BCR17_RS06075 | -
dUTP nucleotidohydrolase | H2O + dUTP → PPi + 2 H+ + dUMP | cytosol | 3.6.1.19, 3.6.1.23 | BCR17_RS03420 | -
ATP:deoxyuridine 5'-phosphotransferase | ATP + Deoxyuridine ⇌ ADP + H+ + dUMP | cytosol | 2.7.1.21 | BCR17_RS05315 | -
5,10-Methylenetetrahydrofolate:dUMP C-methyltransferase | 5-10-Methylenetetrahydrofolate + dUMP → dTMP + Dihydrofolate | cytosol | 2.1.1.45 | BCR17_RS05885 | -
ATP:thymidine 5'-phosphotransferase | ATP + Thymidine ⇌ ADP + H+ + dTMP | cytosol | 2.7.1.21 | BCR17_RS05315 | -
ATP:dTMP phosphotransferase | ATP + H+ + dTMP ⇌ ADP + dTDP | cytosol | 2.7.4.12, 2.7.4.13, 2.7.4.9 | BCR17_RS05150 | -
dTTP:cytidine 5'-phosphotransferase | TTP + Cytidine ⇌ CMP + H+ + dTDP | cytosol | 2.7.1.48 | BCR17_RS01875 | -
ATP:dTDP phosphotransferase | ATP + dTDP ⇌ ADP + TTP | cytosol | 2.7.4.6 | BCR17_RS06075 | -
dGTP:cytidine 5'-phosphotransferase | dGTP + Cytidine ⇌ CMP + H+ + dGDP | cytosol | 2.7.1.48 | BCR17_RS01875 | -
dATP:cytidine 5'-phosphotransferase | dATP + Cytidine ⇌ CMP + H+ + dADP | cytosol | 2.7.1.48 | BCR17_RS01875 | -
NADPH:oxidized-thioredoxin oxidoreductase | NADPH + H+ + trdox ⇌ NADP + trdrd | cytosol | 1.6.4.5, 1.8.1.9 | BCR17_RS06370 and BCR17_RS02680 and BCR17_RS08580 | -
2'-Deoxyuridine 5'-diphosphate:oxidized-thioredoxin 2'-oxidoreductase | UDP + trdrd → H2O + dUDP + trdox | cytosol | 1.17.4.1 | BCR17_RS04955 and BCR17_RS04950 and BCR17_RS04960 | -
ATP:CDP phosphotransferase | ATP + CDP ⇌ ADP + CTP | cytosol | 2.7.4.6 | BCR17_RS06075 | -
UTP:ammonia ligase(ADP-forming) | ATP + NH3 + UTP ⇌ ADP + Phosphate + CTP + 2 H+ | cytosol | 6.3.4.2 | BCR17_RS05860 | -
dCMP aminohydrolase | H2O + H+ + dCMP → NH3 + dUMP | cytosol | 3.5.4.12 | BCR17_RS05890 | -
Orotidine-5'-phosphate:diphosphate phospho-alpha-D-ribosyl-transferase | PRPP + Orotate → PPi + H+ + Orotidylic acid | cytosol | 2.4.2.10 | BCR17_RS07455 | -
orotidine-5'-phosphate carboxy-lyase (UMP-forming) | H+ + Orotidylic acid → CO2 + UMP | cytosol | 4.1.1.23 | BCR17_RS07450 | -
(S)-Dihydroorotate amidohydrolase | H2O + S-Dihydroorotate ⇌ H+ + N-Carbamoyl-L-aspartate | cytosol | 3.5.2.3 | BCR17_RS07430 | -
GTP:cytidine 5'-phosphotransferase | GTP + Cytidine ⇌ GDP + CMP + H+ | cytosol | 2.7.1.-, 2.7.1.48 | BCR17_RS01875 | -
2',3'-Cyclic CMP 3'-nucleotidohydrolase | H2O + 2',3'-Cyclic CMP → H+ + 3'-CMP | cytosol | 3.1.4.16 | BCR17_RS04510 | -
2',3'-Cyclic UMP 3'-nucleotidohydrolase | H2O + 2',3'-Cyclic UMP → H+ + 3'-UMP | cytosol | 3.1.4.16 | BCR17_RS04510 | -
uracil hydro-lyase (adding D-ribose 5-phosphate;pseudouridine-5'-phosphate-forming) | Uracil + ribose-5-phosphate → H2O + Pseudouridine 5'-phosphate | cytosol | 3.2.-.-, 4.2.1.70 | (BCR17_RS04900 and BCR17_RS07105) or (BCR17_RS03965 and BCR17_RS00750 and BCR17_RS06990) | -
UMP:diphosphate phospho-alpha-D-ribosyltransferase | Uracil + PRPP → PPi + H+ + UMP | cytosol | 2.4.2.9 | BCR17_RS01420 and BCR17_RS06995 | -
hydrogen-carbonate:L-glutamine amido-ligase (ADP-forming, carbamate-phosphorylating) | H2O + 2 ATP + L-Glutamine + H2CO3 → 2 ADP + Phosphate + L-Glutamate + 2 H+ + Carbamoylphosphate | cytosol | 6.3.5.5 | BCR17_RS07000 and BCR17_RS07440 and BCR17_RS07005 and BCR17_RS07435 | -
Carbamoyl-phosphate:L-aspartate carbamoyltransferase | L-Aspartate + Carbamoylphosphate → Phosphate + H+ + N-Carbamoyl-L-aspartate | cytosol | 2.1.3.2 | BCR17_RS07425 | -
ATP:cytidine 5'-phosphotransferase | ATP + Cytidine ⇌ ADP + CMP + H+ | cytosol | 2.7.1.-, 2.7.1.213, 2.7.1.48 | BCR17_RS01875 | -
Deoxycytidine aminohydrolase | H2O + H+ + Deoxycytidine → NH3 + Deoxyuridine | cytosol | 3.5.4.14, 3.5.4.5 | BCR17_RS02395 | -
Cytidine aminohydrolase | H2O + H+ + Cytidine → NH3 + Uridine | cytosol | 3.5.4.5 | BCR17_RS02395 | -
ATP:UDP phosphotransferase | ATP + UDP ⇌ ADP + UTP | cytosol | 2.7.4.6 | BCR17_RS06075 | -
UTP:L-glutamine amido-ligase (ADP-forming) | H2O + ATP + L-Glutamine + UTP → ADP + Phosphate + L-Glutamate + CTP + 2 H+ | cytosol | 6.3.4.2 | BCR17_RS05860 | -
UTP:cytidine 5'-phosphotransferase | UTP + Cytidine ⇌ UDP + CMP + H+ | cytosol | 2.7.1.48 | BCR17_RS01875 | -

Genes: BCR17_RS00735, BCR17_RS06075, BCR17_RS01875, BCR17_RS07450, BCR17_RS05890, BCR17_RS07455, BCR17_RS07430, BCR17_RS04510, BCR17_RS05315, BCR17_RS04900, BCR17_RS07105, BCR17_RS03965, BCR17_RS00750, BCR17_RS06990, BCR17_RS01420, BCR17_RS06995, BCR17_RS05860, BCR17_RS07425, BCR17_RS07000, BCR17_RS07440, BCR17_RS07005, BCR17_RS07435, BCR17_RS02395, BCR17_RS04955, BCR17_RS04960, BCR17_RS04950, BCR17_RS03420, BCR17_RS05150, BCR17_RS06370, BCR17_RS02680, BCR17_RS08580, BCR17_RS05885